IAI1 (AuReMe/MeneVal): biotin-carboxyl carrier protein assembly
Organism: an organism or community that the file does not name
4 reactions and 5 genes.

1. bifunctional biotin-[acetylCoA carboxylase] holoenzyme synthetase and DNA-binding transcriptional repressor, bio-5'-AMP-binding (BIOTINLIG-RXN)
   a [biotin carboxyl-carrier protein]-L-lysine + biotin + ATP → diphosphate + AMP + a [biotin carboxyl-carrier protein]-N6-biotinyl-L-lysine + H+  (cytosol)
   Genes: ECIAI1_4190

2. RXN-7101
   2 a [biotin carboxyl-carrier protein]-N6-biotinyl-L-lysine → a [biotin carboxyl-carrier-protein dimer]-N6-biotinyl-L-lysine  (cytosol)

3. acetyl-CoA carboxylase, biotin carboxylase subunit (BIOTIN-CARBOXYL-RXN)
   a [biotin carboxyl-carrier-protein dimer]-N6-biotinyl-L-lysine + hydrogencarbonate + ATP → phosphate + a [carboxyl-carrier protein dimer]-N6-carboxybiotinyl-L-lysine + ADP + H+  (cytosol)
   Genes: ECIAI1_3399

4. putative semialdehyde dehydrogenase (RXN0-5055)
   acetyl-CoA + a [carboxyl-carrier protein dimer]-N6-carboxybiotinyl-L-lysine → a [biotin carboxyl-carrier-protein dimer]-N6-biotinyl-L-lysine + malonyl-CoA  (cytosol)
   Genes: (ECIAI1_2393) or (ECIAI1_0185) or (ECIAI1_3399) or (ECIAI1_2396)